# Degradation of aromatic compounds - Gordonia phthalatica
KEGG pathway goq01220
Organism: Gordonia phthalatica (Prokaryotes > Bacteria > Actinomycetota > Gordonia)
Genes are placed on KEGG's reference pathway by orthology. The organism may not use every step.
Only part of this genome's gene assignments is listed here.
Class: Pathway map

Catechol meta-cleavage, catechol => acetyl-CoA / 4-methylcatechol => propanoyl-CoA (module M00569, complete in this genome):
(1) Catechol => 2-Hydroxymuconate semialdehyde. Catechol + Oxygen <=> 2-Hydroxymuconate semialdehyde (R00816, EC 1.13.11.2). Catalysed by catechol 2,3-dioxygenase: ACH46_18260.
(2) 2-Hydroxymuconate semialdehyde => 2-Hydroxymuconate. Reaction R02762.
(3) 2-Hydroxymuconate <=> gamma-Oxalocrotonate (R03966, EC 5.3.2.6). Catalysed by 4-oxalocrotonate tautomerase: ACH46_12190.
(4) gamma-Oxalocrotonate => 2-Hydroxy-2,4-pentadienoate. Reaction R02602.
Alternative to steps 2-4: 2-Hydroxymuconate semialdehyde => 2-Hydroxy-2,4-pentadienoate. 2-Hydroxy-2,4-pentadienoate + Formate <=> 2-Hydroxymuconate semialdehyde + H2O (R02604, EC 3.7.1.9). Catalysed by 2-hydroxymuconate-semialdehyde hydrolase: ACH46_18245.
(5) 2-Hydroxy-2,4-pentadienoate => 4-Hydroxy-2-oxopentanoate. 2-Hydroxy-2,4-pentadienoate + H2O <=> 4-Hydroxy-2-oxopentanoate (R02601, EC 4.2.1.80). Catalysed by 2-keto-4-pentenoate hydratase: ACH46_11985.
(6) 4-Hydroxy-2-oxopentanoate => Pyruvate + Acetaldehyde. Acetaldehyde + Pyruvate <=> 4-Hydroxy-2-oxopentanoate (R00750, EC 4.1.3.39). Catalysed by 4-hydroxy 2-oxovalerate aldolase: ACH46_11975.
(7) Acetaldehyde => Acetyl-CoA. Acetaldehyde + CoA + NAD+ <=> Acetyl-CoA + NADH + H+ (R00228, EC 1.2.1.10). Catalysed by acetaldehyde dehydrogenase: ACH46_11980.
(8) New starting compound: 4-Methylcatechol => 2-Hydroxy-5-methyl-cis,cis-muconic semialdehyde. 4-Methylcatechol + Oxygen <=> 2-Hydroxy-5-methyl-cis,cis-muconic semialdehyde (R05295, EC 1.13.11.2). Catalysed by catechol 2,3-dioxygenase: ACH46_18260.
(9) 2-Hydroxy-5-methyl-cis,cis-muconic semialdehyde => 2-Hydroxy-5-methyl-cis,cis-muconate. Reaction R05353.
(10) 2-Hydroxy-5-methyl-cis,cis-muconate <=> 2-Oxo-5-methyl-cis-muconate (R05389, EC 5.3.2.6). Catalysed by 4-oxalocrotonate tautomerase: ACH46_12190.
(11) 2-Oxo-5-methyl-cis-muconate => 2-Hydroxy-cis-hex-2,4-dienoate. Reaction R05374.
Alternative to steps 9-11: 2-Hydroxy-5-methyl-cis,cis-muconic semialdehyde => 2-Hydroxy-cis-hex-2,4-dienoate. 2-Hydroxy-5-methyl-cis,cis-muconic semialdehyde + H2O <=> Formate + 2-Hydroxy-cis-hex-2,4-dienoate (R05865, EC 3.7.1.9). Catalysed by 2-hydroxymuconate-semialdehyde hydrolase: ACH46_18245.
(12) 2-Hydroxy-cis-hex-2,4-dienoate => 4-Hydroxy-2-oxohexanoic acid. Reaction R05864.
(13) 4-Hydroxy-2-oxohexanoic acid => Pyruvate + Propanal. Reaction R05298.
(14) Propanal => Propanoyl-CoA. Reaction R09097.

Catechol ortho-cleavage, catechol => 3-oxoadipate (module M00568, partly present):
(1) Catechol => cis,cis-Muconate. Catechol + Oxygen <=> cis,cis-Muconate (R00817, EC 1.13.11.1). Catalysed by catechol 1,2-dioxygenase: ACH46_01640.
(2) cis,cis-Muconate => (S)-5-Oxo-2,5-dihydrofuran-2-acetate. Reaction R06989.
(3) (S)-5-Oxo-2,5-dihydrofuran-2-acetate <=> 2-Oxo-2,3-dihydrofuran-5-acetate (R06990, EC 5.3.3.4). Catalysed by muconolactone D-isomerase: ACH46_01650.
(4) 2-Oxo-2,3-dihydrofuran-5-acetate => 3-Oxoadipate. 2-Oxo-2,3-dihydrofuran-5-acetate + H2O <=> 3-Oxoadipate (R02991, EC 3.1.1.24). Catalysed by 3-oxoadipate enol-lactonase: ACH46_01570, ACH46_19965.

Further reactions:
trans-Cinnamate => cis-3-(3-Carboxyethenyl)-3,5-cyclohexadiene-1,2-diol. trans-Cinnamate + Oxygen + NADH + H+ <=> cis-3-(3-Carboxyethenyl)-3,5-cyclohexadiene-1,2-diol + NAD+ (R06783, EC 1.14.12.19). Catalysed by 3-phenylpropionate/trans-cinnamate dioxygenase ferredoxin reductase component: ACH46_18920, ACH46_19575.
Benzene => Phenol. Benzene + Oxygen + NADH + H+ <=> Phenol + NAD+ + H2O (R10042, EC 1.14.13.244). Catalysed by phenol/toluene 2-monooxygenase (NADH) P3/A3: ACH46_03535; phenol/toluene 2-monooxygenase (NADH) P1/A1: ACH46_03525; phenol/toluene 2-monooxygenase (NADH) P2/A2: ACH46_03530; phenol/toluene 2-monooxygenase (NADH) P4/A4: ACH46_03540; phenol/toluene 2-monooxygenase (NADH) P5/A5: ACH46_03545.
Phenol => Catechol. Phenol + Oxygen + NADH + H+ <=> Catechol + NAD+ + H2O (R10043, EC 1.14.13.244). Catalysed by phenol/toluene 2-monooxygenase (NADH) P3/A3: ACH46_03535; phenol/toluene 2-monooxygenase (NADH) P1/A1: ACH46_03525; phenol/toluene 2-monooxygenase (NADH) P2/A2: ACH46_03530; phenol/toluene 2-monooxygenase (NADH) P4/A4: ACH46_03540; phenol/toluene 2-monooxygenase (NADH) P5/A5: ACH46_03545.
2-Hydroxycyclohexane-1-carbonyl-CoA => 2-Oxocyclohexane-1-carbonyl-CoA. 2-Hydroxycyclohexane-1-carbonyl-CoA + NAD+ <=> 2-Oxocyclohexane-1-carbonyl-CoA + NADH + H+ (R05582, EC 1.1.1.-). Catalysed by 2-hydroxycyclohexanecarboxyl-CoA dehydrogenase: ACH46_02735.
4-Methylcatechol => 3-Methyl-cis,cis-hexadienedioate. 4-Methylcatechol + Oxygen <=> 3-Methyl-cis,cis-hexadienedioate (R05299, EC 1.13.11.1). Catalysed by catechol 1,2-dioxygenase: ACH46_01640.
3,4-Dihydroxybenzoate => 3-Carboxy-cis,cis-muconate. 3,4-Dihydroxybenzoate + Oxygen <=> 3-Carboxy-cis,cis-muconate (R01631, EC 1.13.11.3). Catalysed by protocatechuate 3,4-dioxygenase, alpha subunit: ACH46_18540; protocatechuate 3,4-dioxygenase, beta subunit: ACH46_18545.
3-Carboxy-cis,cis-muconate => 2-Carboxy-2,5-dihydro-5-oxofuran-2-acetate. 2-Carboxy-2,5-dihydro-5-oxofuran-2-acetate <=> 3-Carboxy-cis,cis-muconate (R03307, EC 5.5.1.2). Catalysed by 3-carboxy-cis,cis-muconate cycloisomerase: ACH46_18535.
2-Carboxy-2,5-dihydro-5-oxofuran-2-acetate => 2-Oxo-2,3-dihydrofuran-5-acetate. 2-Carboxy-2,5-dihydro-5-oxofuran-2-acetate <=> 2-Oxo-2,3-dihydrofuran-5-acetate + CO2 (R03470, EC 4.1.1.44). Catalysed by 4-carboxymuconolactone decarboxylase: ACH46_16350, ACH46_17710, ACH46_18530.
2,3-Dihydroxytoluene => 2-Hydroxy-6-keto-2,4-heptadienoate. 2,3-Dihydroxytoluene + Oxygen <=> 2-Hydroxy-6-keto-2,4-heptadienoate (R04089, EC 1.13.11.2). Catalysed by catechol 2,3-dioxygenase: ACH46_18260.
Toluene => o-Cresol. Toluene + Oxygen + NADH + H+ <=> o-Cresol + NAD+ + H2O (R03560, EC 1.14.13.243). Catalysed by phenol/toluene 2-monooxygenase (NADH) P3/A3: ACH46_03535; phenol/toluene 2-monooxygenase (NADH) P1/A1: ACH46_03525; phenol/toluene 2-monooxygenase (NADH) P2/A2: ACH46_03530; phenol/toluene 2-monooxygenase (NADH) P4/A4: ACH46_03540; phenol/toluene 2-monooxygenase (NADH) P5/A5: ACH46_03545.
o-Cresol => 2,3-Dihydroxytoluene. o-Cresol + Oxygen + NADH + H+ <=> 2,3-Dihydroxytoluene + NAD+ + H2O (R03608, EC 1.14.13.243). Catalysed by phenol/toluene 2-monooxygenase (NADH) P3/A3: ACH46_03535; phenol/toluene 2-monooxygenase (NADH) P1/A1: ACH46_03525; phenol/toluene 2-monooxygenase (NADH) P2/A2: ACH46_03530; phenol/toluene 2-monooxygenase (NADH) P4/A4: ACH46_03540; phenol/toluene 2-monooxygenase (NADH) P5/A5: ACH46_03545.
3-Vinylcatechol => 2-Hydroxy-6-oxoocta-2,4,7-trienoate. 3-Vinylcatechol + Oxygen <=> 2-Hydroxy-6-oxoocta-2,4,7-trienoate (R05404, EC 1.13.11.2). Catalysed by catechol 2,3-dioxygenase: ACH46_18260.
2-Hydroxy-6-oxoocta-2,4,7-trienoate => Acrylic acid + 2-Hydroxy-2,4-pentadienoate. 2-Hydroxy-6-oxoocta-2,4,7-trienoate + H2O <=> 2-Hydroxy-2,4-pentadienoate + Acrylic acid (R05362, EC 3.7.1.9). Catalysed by 2-hydroxymuconate-semialdehyde hydrolase: ACH46_18245.
2-Chloromaleylacetate => 2-Maleylacetate. 2-Chloromaleylacetate + NADH <=> 2-Maleylacetate + NAD+ + Cl- (R05355, EC 1.3.1.32). Catalysed by maleylacetate reductase: ACH46_10780.
Phenylpropanoate => cis-3-(Carboxy-ethyl)-3,5-cyclo-hexadiene-1,2-diol. Phenylpropanoate + Oxygen + NADH + H+ <=> cis-3-(Carboxy-ethyl)-3,5-cyclo-hexadiene-1,2-diol + NAD+ (R06782, EC 1.14.12.19). Catalysed by 3-phenylpropionate/trans-cinnamate dioxygenase ferredoxin reductase component: ACH46_18920, ACH46_19575.
1-Hydroxymethylnaphthalene => 1-Naphthaldehyde. 1-Hydroxymethylnaphthalene + NAD+ <=> 1-Naphthaldehyde + NADH + H+ (R06917, EC 1.1.1.1). Catalysed by S-(hydroxymethyl)glutathione dehydrogenase / alcohol dehydrogenase: ACH46_13050; alcohol dehydrogenase, propanol-preferring: ACH46_14595.
(2-Naphthyl)methanol => 2-Naphthaldehyde. (2-Naphthyl)methanol + NAD+ <=> 2-Naphthaldehyde + NADH + H+ (R06927, EC 1.1.1.1). Catalysed by S-(hydroxymethyl)glutathione dehydrogenase / alcohol dehydrogenase: ACH46_13050; alcohol dehydrogenase, propanol-preferring: ACH46_14595.
2-Bromomaleylacetate => 2-Maleylacetate. 2-Bromomaleylacetate + NADH + H+ <=> 2-Maleylacetate + NAD+ + Bromide (R07781, EC 1.3.1.32). Catalysed by maleylacetate reductase: ACH46_10780.

Modules complete in this genome:
Catechol meta-cleavage, catechol => acetyl-CoA / 4-methylcatechol => propanoyl-CoA (M00569)
